Unassigned in Lachnoclostridium nov ERR1022405
Subsystem of AGORA2 Lachnoclostridium nov ERR1022405, a genome-scale metabolic model of Lachnoclostridium nov ERR1022405, version 2.01. It holds 4 reactions and 4 genes.
Reactions are grouped by the subsystem they have in other AGORA2 strains.

reaction | equation | compartment | EC | gene rule | PMID
Oxaloacetate Decarboxylase | proton + Oxaloacetate -> Carbon dioxide + Pyruvate | cytoplasm | 1.1.1.38, 1.1.1.40, 4.1.1.-, 4.1.1.3 | ERR1022405.contigs.RAST.CDS.2226 or ERR1022405.contigs.RAST.CDS.2227 | -
ATP:(R)-Glycerate 3-Phosphotransferase Ec:2.7.1.31 | ATP + D-glycerate -> 3-Phospho-D-glycerate + ADP + proton | cytoplasm | 2.7.1.31 | ERR1022405.contigs.RAST.CDS.904 | -
Isocitrate:NADP+ Oxidoreductase (Decarboxylating) Ec:1.1.1.42 | Isocitrate + Nicotinamide adenine dinucleotide phosphate <-> oxalatosuccinate(3-) + proton + Nicotinamide adenine dinucleotide phosphate - reduced | cytoplasm | 1.1.1.42 | ERR1022405.contigs.RAST.CDS.1447 | -
Oxalosuccinate:NADP+ Oxidoreductase (Decarboxylating) Ec:1.1.1.42 | oxalatosuccinate(3-) + proton -> 2-Oxoglutarate + Carbon dioxide | cytoplasm | 1.1.1.42 | ERR1022405.contigs.RAST.CDS.1447 | -

Genes: ERR1022405.contigs.RAST.CDS.2226, ERR1022405.contigs.RAST.CDS.2227, ERR1022405.contigs.RAST.CDS.1447, ERR1022405.contigs.RAST.CDS.904